One subsystem of Lactobacillus iners UPII 60-B (Tjmoutinho/Lactobacillus), a genome-scale metabolic model of Lactobacillus iners: 3 reactions and 2 genes.
The model file names no subsystems; reactions are grouped by the subsystem or pathway that their identifiers have in BiGG, VMH, KEGG or MetaCyc, so a group may be only a fragment of its pathway.

1. glutamate racemase, EC 5.1.1.3
   L-Glutamate <=> D-Glutamate  (cytosol)
   Genes: 928328_._3_._peg_._1226

2. UDP-N-acetylmuramoyl-L-alanine:D-glutamate ligase(ADP-forming), EC 6.3.2.9
   ATP + D-Glutamate + UDP-N-acetylmuramoyl-L-alanine => ADP + Phosphate + H+ + UDP-N-acetylmuramoyl-L-alanyl-D-glutamate  (cytosol)
   Genes: 928328_._3_._peg_._500

3. UDP-N-acetylmuramate:L-alanine ligase (ADP-forming), EC 6.3.2.8
   ATP + L-Alanine + UDP-MurNAc => ADP + Phosphate + H+ + UDP-N-acetylmuramoyl-L-alanine  (cytosol)

Subsystem: D-Glutamine and D-glutamate metabolism